Path2Models BMID000000142605: Glucosinolate biosynthesis
Organism: Helicobacter pylori Shi417
3 reactions and 1 gene.
The model assigns no subsystems; reactions are grouped by the KEGG pathway of their KEGG reaction, so a group may be only a fragment of its pathway. Arrows are two-way because the pipeline did not curate directions.

reaction | equation | compartment | EC | gene rule | PMID
L-Valine:2-oxoglutarate aminotransferase | 3-methyl-2-oxobutanoate + L-glutamate ⇌ L-valine zwitterion + 2-oxoglutarate | intracellular | 2.6.1.42, 2.6.1.6 | HPSH417_07150 | -
L-Isoleucine:2-oxoglutarate aminotransferase | 2-oxoglutarate + L-isoleucine zwitterion ⇌ (S)-3-methyl-2-oxovalerate + L-glutamate | intracellular | 2.6.1.42, 2.6.1.67 | HPSH417_07150 | -
L-Leucine:2-oxoglutarate aminotransferase | 4-methyl-2-oxopentanoate + L-glutamate ⇌ L-leucine zwitterion + 2-oxoglutarate | intracellular | 2.6.1.42, 2.6.1.6, 2.6.1.67 | HPSH417_07150 | -